Arabidopsis (sysbiolux/ISB705MetabolicNetworkModeling): alpha-Linolenic acid metabolism
Organism: Arabidopsis thaliana
21 reactions and 22 genes.
The model file names no subsystems; reactions are grouped by the subsystem or pathway that their identifiers have in BiGG, VMH, KEGG or MetaCyc, so a group may be only a fragment of its pathway.

reaction | equation | compartment | EC | gene rule | PMID
S-adenosyl-L-methionine:jasmonate O-methyltransferase | S-Adenosyl-L-homocysteine + Methyl jasmonate <-> S-Adenosyl-L-methionine + (-)-Jasmonic acid | cytoplasm | - | JMT | -
(9Z,11E,14Z)-(13S)-hydroperoxyoctadeca-9,11,14-trienoate | H2O + (9Z,15Z)-(13S)-12,13-Epoxyoctadeca-9,11,15-trienoic acid -> 13(S)-HPOT | cytoplasm | - | AOS | -
(9Z,11E,14Z)-(13S)-hydroperoxyoctadeca-9,11,14-trienoate | Oxygen + (9Z,12Z,15Z)-Octadecatrienoic acid -> 9(S)-HPOT | cytoplasm | - | LOX3 or LOX1 or LOX6 or LOX4 or LOX5 or LOX2 | -
(9Z,11E,14Z)-(13S)-hydroperoxyoctadeca-9,11,14-trienoate | H2O + 9,10-EOT -> 9(S)-HPOT | cytoplasm | - | AOS | -
(9Z,11E,14Z)-(13S)-hydroperoxyoctadeca-9,11,14-trienoate | 9-Oxononanoic acid + 3,6-Nonadienal -> 9(S)-HPOT | cytoplasm | - | HPL1 | -
(9Z,11E,14Z)-(13S)-hydroperoxyoctadeca-9,11,14-trienoate | Oxygen + (9Z,12Z,15Z)-Octadecatrienoic acid -> 13(S)-HPOT | cytoplasm | - | LOX3 or LOX1 or LOX6 or LOX4 or LOX5 or LOX2 | -
(9Z,11E,14Z)-(13S)-hydroperoxyoctadeca-9,11,14-trienoate | 12-Oxo-9(Z)-dodecenoic acid + 3-Hexenal -> 13(S)-HPOT | cytoplasm | - | HPL1 | -
(9Z,11E,14Z)-(13S)-hydroperoxyoctadeca-9,11,14-trienoate | H+ + AMP + Diphosphate + OPC8-CoA -> ATP + CoA + 8-[(1R,2R)-3-Oxo-2-{(Z)-pent-2-enyl}cyclopentyl]octanoate | cytoplasm | - | OPCL1 | -
8-[(1R,2R)-3-oxo-2-{(Z)-pent-2-enyl}cyclopentyl]octanoate:NADP+ | NADP+ + 8-[(1R,2R)-3-Oxo-2-{(Z)-pent-2-enyl}cyclopentyl]octanoate <-> H+ + NADPH + 12-OPDA | cytoplasm | - | OPR1 | -
(9Z,11E,14Z)-(13S)-hydroperoxyoctadeca-9,11,14-trienoate | FAD + OPC8-CoA -> FADH2 + trans-2-Enoyl-OPC8-CoA | cytoplasm | - | ACX3 or ACX6 or ACX5 or ACX4 or ACX1 or ACX2 | -
(9Z,11E,14Z)-(13S)-hydroperoxyoctadeca-9,11,14-trienoate | H2O + trans-2-Enoyl-OPC8-CoA -> 3-Hydroxy-OPC8-CoA | cytoplasm | - | MFP2 and AIM1 | -
(9Z,11E,14Z)-(13S)-hydroperoxyoctadeca-9,11,14-trienoate | NAD+ + 3-Hydroxy-OPC8-CoA -> H+ + NADH + 3-Oxo-OPC8-CoA | cytoplasm | - | MFP2 and AIM1 | -
(9Z,11E,14Z)-(13S)-hydroperoxyoctadeca-9,11,14-trienoate | CoA + 3-Oxo-OPC8-CoA -> Acetyl-CoA + OPC6-CoA | cytoplasm | - | PKT4 or (PKT3 and KAT5) | -
(9Z,11E,14Z)-(13S)-hydroperoxyoctadeca-9,11,14-trienoate | FAD + OPC6-CoA -> FADH2 + trans-2-Enoyl-OPC6-CoA | cytoplasm | - | ACX3 or ACX6 or ACX5 or ACX4 or ACX1 or ACX2 | -
(9Z,11E,14Z)-(13S)-hydroperoxyoctadeca-9,11,14-trienoate | H2O + trans-2-Enoyl-OPC6-CoA -> 3-Hydroxy-OPC6-CoA | cytoplasm | - | MFP2 and AIM1 | -
(9Z,11E,14Z)-(13S)-hydroperoxyoctadeca-9,11,14-trienoate | NAD+ + 3-Hydroxy-OPC6-CoA -> H+ + NADH + 3-Oxo-OPC6-CoA | cytoplasm | - | MFP2 and AIM1 | -
(9Z,11E,14Z)-(13S)-hydroperoxyoctadeca-9,11,14-trienoate | CoA + 3-Oxo-OPC6-CoA -> Acetyl-CoA + OPC4-CoA | cytoplasm | - | PKT4 or (PKT3 and KAT5) | -
(9Z,11E,14Z)-(13S)-hydroperoxyoctadeca-9,11,14-trienoate | FAD + OPC4-CoA -> FADH2 + trans-2-Enoyl-OPC4-CoA | cytoplasm | - | ACX3 or ACX6 or ACX5 or ACX4 or ACX1 or ACX2 | -
(9Z,11E,14Z)-(13S)-hydroperoxyoctadeca-9,11,14-trienoate | H2O + trans-2-Enoyl-OPC4-CoA -> 3-Hydroxy-OPC4-CoA | cytoplasm | - | MFP2 and AIM1 | -
(9Z,11E,14Z)-(13S)-hydroperoxyoctadeca-9,11,14-trienoate | NAD+ + 3-Hydroxy-OPC4-CoA -> H+ + NADH + 3-Oxo-OPC4-CoA | cytoplasm | - | MFP2 and AIM1 | -
(9Z,11E,14Z)-(13S)-hydroperoxyoctadeca-9,11,14-trienoate | CoA + 3-Oxo-OPC4-CoA -> Acetyl-CoA + (+)-7-Isojasmonic acid CoA | cytoplasm | - | PKT4 or (PKT3 and KAT5) | -

Genes: OPR1, JMT, AOS, LOX3, LOX1, LOX6, LOX4, LOX5, LOX2, HPL1, OPCL1, ACX3, ACX6, ACX5, ACX4, ACX1, ACX2, MFP2, AIM1, PKT4, PKT3, KAT5